Glycine, serine and threonine metabolism in an organism or community that the file does not name
Subsystem of combined_model (LewisLabUCSD/celegans_reconciliation), a genome-scale metabolic model of an organism or community that the file does not name. It holds 26 reactions and 26 genes.

- ATP + D-glycerate → ADP + H+ + 3-Phospho-D-glycerate in the cytosol. ATP:(R)-glycerate 3-phosphotransferase, encoded by C13B9.2.
- NAD+ + 3-Phospho-D-glycerate ⇌ H+ + NADH + 3-Phosphohydroxypyruvate in the cytosol. 3-Phospho-D-glycerate:NAD+ 2-oxidoreductase, encoded by C31C9.2.
- L-Glutamate + 3-Phosphohydroxypyruvate ⇌ 2-Oxoglutarate + O-Phospho-L-serine in the cytosol. 3-Phosphoserine:2-oxoglutarate aminotransferase, encoded by F26H9.5.
- H2O + O-Phospho-L-serine → Phosphate + L-Serine in the cytosol. O-phospho-L-serine phosphohydrolase, encoded by Y62E10A.13.
- Pyruvate + L-Serine ⇌ L-Alanine + Hydroxypyruvate in the cytosol. L-Serine:pyruvate aminotransferase, encoded by T14D7.1.
- L-Serine → Pyruvate + Ammonium in the cytosol. L-serine ammonia-lyase, encoded by K01C8.1 or Y51H7C.9.
- L-Serine + L-Homocysteine ⇌ H2O + L-Cystathionine in the cytosol. L-serine hydro-lyase (adding homocysteine, encoded by cbs-1 or cbs-2.
- H2O + L-Cystathionine → Ammonium + 2-Oxobutanoate + L-Cysteine in the cytosol. L-cystathionine cysteine-lyase (deaminating, 2-oxobutanoate-forming), encoded by cbl-1 or cth-1 or cth-2.
- L-Threonine → Ammonium + 2-Oxobutanoate in the cytosol. L-threonine ammonia-lyase (2-oxobutanoate-forming), encoded by K01C8.1 or Y51H7C.9.
- L-Serine + 5,6,7,8-Tetrahydrofolate ⇌ H2O + Glycine + 5,10-Methylenetetrahydrofolate in the mitochondrion. 5,10-Methylenetetrahydrofolate:glycine hydroxymethyltransferase, encoded by mel-32.
- H+ + Glycine + Lipoylprotein → CO2 + S-Aminomethyldihydrolipoylprotein in the mitochondrion. glycine:lipoylprotein oxidoreductase (decarboxylating and acceptor-aminomethylating), encoded by R12C12.1 and (gcsh-1 or F52A8.5).
- 5,6,7,8-Tetrahydrofolate + S-Aminomethyldihydrolipoylprotein → Ammonium + 5,10-Methylenetetrahydrofolate + Dihydrolipolprotein in the mitochondrion. S-aminomethyldihydrolipoylprotein:(6S)-tetrahydrofolate aminomethyltransferase (ammonia-forming), encoded by gcst-1 and (gcsh-1 or F52A8.5).
- NAD+ + Dihydrolipolprotein ⇌ NADH + H+ + Lipoylprotein in the mitochondrion. dihydrolipoylprotein:NAD+ oxidoreductase, encoded by dld-1 and (gcsh-1 or F52A8.5).
- Acetyl-CoA + Glycine ⇌ CoA + L-2-Amino-3-oxobutanoate in the mitochondrion. Acetyl-CoA:glycine C-acetyltransferase, encoded by T25B9.1.
- NAD+ + L-Threonine ⇌ NADH + H+ + L-2-Amino-3-oxobutanoate in the mitochondrion. L-Threonine:NAD+ oxidoreductase, encoded by F08F3.4.
- H+ + L-2-Amino-3-oxobutanoate → CO2 + Aminoacetone in the mitochondrion. L-2-Amino-3-oxobutanoic acid decarboxylation, encoded by NA.
- H2O + O2 + Aminoacetone → Ammonium + Methylglyoxal + Hydrogen peroxide in the mitochondrion. aminoacetone:oxygen oxidoreductase(deaminating), encoded by amx-2.
- L-Threonine ⇌ Acetaldehyde + Glycine in the mitochondrion. L-threonine acetaldehyde-lyase (glycine-forming), encoded by R102.4.
- Choline + FAD ⇌ Betaine aldehyde + FADH2 in the mitochondrion. choline:acceptor 1-oxidoreductase, encoded by C34C6.4.
- NAD+ + H2O + Betaine aldehyde → NADH + 2 H+ + Glycine betaine in the mitochondrion. p-Cumic alcohol:NADP+ oxidoreductase, encoded by alh-9.
- H2O + NADP+ + Betaine aldehyde → 2 H+ + NADPH + Glycine betaine in the mitochondrion. p-Cumic alcohol:NADP+ oxidoreductase, encoded by alh-9.
- L-Threonine ⇌ Acetaldehyde + Glycine in the cytosol. L-threonine acetaldehyde-lyase (glycine-forming), encoded by R102.4.
- L-Allo-threonine ⇌ Acetaldehyde + Glycine in the cytosol. L-Allothreonine acetaldehyde-lyase, encoded by R102.4.
- H2O + O2 + Glycine → Hydrogen peroxide + Ammonium + Glyoxylate in the cytosol. glycine:oxygen oxidoreductase (deaminating), encoded by daao-1.
- Pyruvate + L-Serine ⇌ L-Alanine + Hydroxypyruvate in the mitochondrion. L-Serine:pyruvate aminotransferase, encoded by T14D7.1.
- H2O + O2 + Aminoacetone → Methylglyoxal + Hydrogen peroxide + Ammonium in the cytosol. aminoacetone:oxygen oxidoreductase (deaminating), encoded by amx-2.

Genes: C13B9.2, C31C9.2, F26H9.5, Y62E10A.13, T14D7.1, K01C8.1, Y51H7C.9, mel-32, gcst-1, gcsh-1, F52A8.5, R12C12.1, dld-1, daao-1, cbs-1, cbs-2, cbl-1, cth-1, cth-2, alh-9, C34C6.4, R102.4, T25B9.1, F08F3.4, amx-2, NA